Lysine biosynthesis - Shewanella baltica OS223
KEGG pathway sbp00300
Organism: Shewanella baltica OS223 (Prokaryotes > Bacteria > other Gammaproteobacteria > Shewanella)
Genes are placed on KEGG's reference pathway by orthology. The organism may not use every step.
Class: Metabolism > Amino acid metabolism

[Lysine biosynthesis, succinyl-DAP pathway, aspartate => lysine (module M00016, complete in this genome)]
1. L-Aspartate => 4-Phospho-L-aspartate. ATP + L-Aspartate <=> ADP + 4-Phospho-L-aspartate (R00480, EC 2.7.2.4). Catalysed by aspartate kinase: Sbal223_3658, Sbal223_1251; bifunctional aspartokinase / homoserine dehydrogenase 1: Sbal223_3086; bifunctional aspartokinase / homoserine dehydrogenase 2: Sbal223_0565.
2. 4-Phospho-L-aspartate => L-Aspartate 4-semialdehyde. L-Aspartate 4-semialdehyde + Orthophosphate + NADP+ <=> 4-Phospho-L-aspartate + NADPH + H+ (R02291, EC 1.2.1.11). Catalysed by aspartate-semialdehyde dehydrogenase: Sbal223_1615.
3. L-Aspartate 4-semialdehyde => (2S,4S)-4-Hydroxy-2,3,4,5-tetrahydrodipicolinate. L-Aspartate 4-semialdehyde + Pyruvate <=> (2S,4S)-4-Hydroxy-2,3,4,5-tetrahydrodipicolinate + H2O (R10147, EC 4.3.3.7). Catalysed by 4-hydroxy-tetrahydrodipicolinate synthase: Sbal223_1792.
4. (2S,4S)-4-Hydroxy-2,3,4,5-tetrahydrodipicolinate => 2,3,4,5-Tetrahydrodipicolinate. 2,3,4,5-Tetrahydrodipicolinate + NAD+ + H2O <=> (2S,4S)-4-Hydroxy-2,3,4,5-tetrahydrodipicolinate + NADH + H+ (R04198, EC 1.17.1.8). Catalysed by 4-hydroxy-tetrahydrodipicolinate reductase: Sbal223_1050. Alternatively: 2,3,4,5-Tetrahydrodipicolinate + NADP+ + H2O <=> (2S,4S)-4-Hydroxy-2,3,4,5-tetrahydrodipicolinate + NADPH + H+ (R04199, EC 1.17.1.8). Catalysed by 4-hydroxy-tetrahydrodipicolinate reductase: Sbal223_1050.
5. 2,3,4,5-Tetrahydrodipicolinate => N-Succinyl-2-L-amino-6-oxoheptanedioate. Succinyl-CoA + 2,3,4,5-Tetrahydrodipicolinate + H2O <=> CoA + N-Succinyl-2-L-amino-6-oxoheptanedioate (R04365, EC 2.3.1.117). Catalysed by 2,3,4,5-tetrahydropyridine-2,6-dicarboxylate N-succinyltransferase: Sbal223_2905.
6. N-Succinyl-2-L-amino-6-oxoheptanedioate <=> N-Succinyl-LL-2,6-diaminoheptanedioate. N-Succinyl-LL-2,6-diaminoheptanedioate + 2-Oxoglutarate <=> N-Succinyl-2-L-amino-6-oxoheptanedioate + L-Glutamate (R04475, EC 2.6.1.17). Catalysed by acetylornithine/N-succinyldiaminopimelate aminotransferase: Sbal223_3697.
7. N-Succinyl-LL-2,6-diaminoheptanedioate => LL-2,6-Diaminoheptanedioate. N-Succinyl-LL-2,6-diaminoheptanedioate + H2O <=> Succinate + LL-2,6-Diaminoheptanedioate (R02734, EC 3.5.1.18). Catalysed by succinyl-diaminopimelate desuccinylase: Sbal223_1992.
8. LL-2,6-Diaminoheptanedioate <=> meso-2,6-Diaminoheptanedioate (R02735, EC 5.1.1.7). Catalysed by diaminopimelate epimerase: Sbal223_3896.
9. meso-2,6-Diaminoheptanedioate => L-Lysine. meso-2,6-Diaminoheptanedioate <=> L-Lysine + CO2 (R00451, EC 4.1.1.20). Catalysed by diaminopimelate decarboxylase: Sbal223_3897.

[Further reactions]
* meso-2,6-Diaminoheptanedioate => UDP-N-acetylmuramoyl-L-alanyl-gamma-D-glutamyl-meso-2,6-diaminopimelate. ATP + UDP-N-acetylmuramoyl-L-alanyl-D-glutamate + meso-2,6-Diaminoheptanedioate <=> ADP + Orthophosphate + UDP-N-acetylmuramoyl-L-alanyl-gamma-D-glutamyl-meso-2,6-diaminopimelate (R02788, EC 6.3.2.13). Catalysed by UDP-N-acetylmuramoyl-L-alanyl-D-glutamate--2,6-diaminopimelate ligase: Sbal223_0422.
* UDP-N-acetylmuramoyl-L-alanyl-gamma-D-glutamyl-meso-2,6-diaminopimelate => UDP-N-acetylmuramoyl-L-alanyl-D-glutamyl-6-carboxy-L-lysyl-D-alanyl-D-alanine. ATP + UDP-N-acetylmuramoyl-L-alanyl-gamma-D-glutamyl-meso-2,6-diaminopimelate + D-Alanyl-D-alanine <=> ADP + Orthophosphate + UDP-N-acetylmuramoyl-L-alanyl-D-glutamyl-6-carboxy-L-lysyl-D-alanyl-D-alanine (R04617, EC 6.3.2.10). Catalysed by UDP-N-acetylmuramoyl-tripeptide--D-alanyl-D-alanine ligase: Sbal223_0423.
* L-Homoserine <=> L-Aspartate 4-semialdehyde. L-Homoserine + NAD+ <=> L-Aspartate 4-semialdehyde + NADH + H+ (R01773, EC 1.1.1.3). Catalysed by bifunctional aspartokinase / homoserine dehydrogenase 1: Sbal223_3086; bifunctional aspartokinase / homoserine dehydrogenase 2: Sbal223_0565.
* L-Homoserine <=> L-Aspartate 4-semialdehyde. L-Homoserine + NADP+ <=> L-Aspartate 4-semialdehyde + NADPH + H+ (R01775, EC 1.1.1.3). Catalysed by bifunctional aspartokinase / homoserine dehydrogenase 1: Sbal223_3086; bifunctional aspartokinase / homoserine dehydrogenase 2: Sbal223_0565.

[Modules complete in this genome]
* Lysine biosynthesis, succinyl-DAP pathway, aspartate => lysine (M00016)
